One subsystem of EcuniculiEC2 (maureencarey/paradigm), a genome-scale metabolic model of an organism or community that the file does not name: 3 reactions and 2 genes.
The model file names no subsystems; reactions are grouped by the subsystem or pathway that their identifiers have in BiGG, VMH, KEGG or MetaCyc, so a group may be only a fragment of its pathway.

1. GRTT2
   3-hydroxy-geranyl diphsophate + Isopentenyl diphosphate => 3-hydroxy-farnesyl diphosphate + Diphosphate  (cytoplasm)
   Genes: AEWQ_091930-t26_1-p1

2. FRTT2
   3-hydroxy-farnesyl diphosphate + Isopentenyl diphosphate => 3-hydroxy-geranylgeranyl diphosphate + Diphosphate  (cytoplasm)
   Genes: AEWQ_091930-t26_1-p1

3. AGAIAGT
   2,3-O-phytanyl-sn-glycero-1-phospho-myo-inositol + UDP-N-acetyl-D-glucosamine => N-Acetyl-D-glucosaminyl archaetidylinositol + H+ + UDP  (cytoplasm)
   Genes: AEWQ_091210-t26_1-p1

Genes: AEWQ_091930-t26_1-p1, AEWQ_091210-t26_1-p1

Subsystem: Lipid & Cell Wall Metabolism